# Lipoic acid metabolism - Sphingomonas sp. R1
KEGG pathway sprr00785
Organism: Sphingomonas sp. R1 (Prokaryotes > Bacteria > Alphaproteobacteria > Sphingomonas)
Projected from a reference pathway through KEGG orthologs, so not all of it need apply to this organism.
Only part of this genome's gene assignments is listed here.
Class: Metabolism > Metabolism of cofactors and vitamins

Lipoic acid biosynthesis, plants and bacteria, octanoyl-ACP => dihydrolipoyl-E2/H (module M00881, complete in this genome):
(1) Octanoyl-[acp] => [Lipoyl-carrier protein E2]-N6-octanoyl-L-lysine. Octanoyl-[acp] + Lipoyl-carrier protein E2 <=> [Lipoyl-carrier protein E2]-N6-octanoyl-L-lysine + Acyl-carrier protein (R12427, EC 2.3.1.181). Catalysed by lipoyl(octanoyl) transferase: lipB (OIM94_08370).
(2) [Lipoyl-carrier protein E2]-N6-octanoyl-L-lysine => Enzyme N6-(dihydrolipoyl)lysine. [Lipoyl-carrier protein E2]-N6-octanoyl-L-lysine + [Fe-S] cluster scaffold protein carrying a [4Fe-4S]2+ cluster + 2 S-Adenosyl-L-methionine + 2 Reduced [2Fe-2S] ferredoxin + 8 H+ <=> Enzyme N6-(dihydrolipoyl)lysine + [Fe-S] cluster scaffold protein + 2 Hydrogen sulfide + 4 Fe2+ + 2 L-Methionine + 2 5'-Deoxyadenosine + 2 Oxidized [2Fe-2S] ferredoxin (R12423, EC 2.8.1.8). Catalysed by lipoyl synthase: lipA (OIM94_03150).
(3) From the substrate of step 1: Octanoyl-[acp] => [Glycine cleavage system H]-N6-octanoyl-L-lysine. Octanoyl-[acp] + Glycine cleavage system H <=> [Glycine cleavage system H]-N6-octanoyl-L-lysine + Acyl-carrier protein (R12428, EC 2.3.1.181). Catalysed by lipoyl(octanoyl) transferase: lipB.
(4) [Glycine cleavage system H]-N6-octanoyl-L-lysine => Dihydrolipoylprotein. [Glycine cleavage system H]-N6-octanoyl-L-lysine + [Fe-S] cluster scaffold protein carrying a [4Fe-4S]2+ cluster + 2 S-Adenosyl-L-methionine + 2 Reduced [2Fe-2S] ferredoxin + 8 H+ <=> Dihydrolipoylprotein + [Fe-S] cluster scaffold protein + 2 Hydrogen sulfide + 4 Fe2+ + 2 L-Methionine + 2 5'-Deoxyadenosine + 2 Oxidized [2Fe-2S] ferredoxin (R12424, EC 2.8.1.8). Catalysed by lipoyl synthase: lipA.

Glycine cleavage system (module M00621, partly present):
(1) Glycine + Lipoylprotein <=> [Protein]-S8-aminomethyldihydrolipoyllysine + CO2 (R03425, EC 1.4.4.2). Catalysed by glycine cleavage system P protein (glycine dehydrogenase) subunit 1: gcvPA (OIM94_08725).
(2) [Protein]-S8-aminomethyldihydrolipoyllysine + Tetrahydrofolate <=> Dihydrolipoylprotein + 5,10-Methylenetetrahydrofolate + Ammonia (R04125, EC 2.1.2.10). Catalysed by glycine cleavage system T protein (aminomethyltransferase): gcvT (OIM94_08735).
(3) Dihydrolipoylprotein <=> Lipoylprotein. Dihydrolipoylprotein + NAD+ <=> Lipoylprotein + NADH + H+ (R03815, EC 1.8.1.4). Catalysed by dihydrolipoyl dehydrogenase: lpdA (OIM94_10640), lpdA (OIM94_15990).
(4) From the substrate of step 2: Glycine + Tetrahydrofolate => Ammonia + 5,10-Methylenetetrahydrofolate. Glycine + Tetrahydrofolate + NAD+ <=> 5,10-Methylenetetrahydrofolate + Ammonia + CO2 + NADH + H+ (R01221, EC 1.4.1.27). Catalysed by glycine cleavage system P protein (glycine dehydrogenase) subunit 1: gcvPA; dihydrolipoyl dehydrogenase: lpdA; glycine cleavage system T protein (aminomethyltransferase): gcvT; glycine cleavage system H protein: gcvH (OIM94_08730).

Further reactions:
Pyruvate + Thiamin diphosphate => 2-(alpha-Hydroxyethyl)thiamine diphosphate. Pyruvate + Thiamin diphosphate <=> 2-(alpha-Hydroxyethyl)thiamine diphosphate + CO2 (R00014, EC 1.2.4.1). Catalysed by pyruvate dehydrogenase E1 component subunit alpha: pdhA (OIM94_04110); pyruvate dehydrogenase E1 component subunit beta: OIM94_04105.
2-(alpha-Hydroxyethyl)thiamine diphosphate + Enzyme N6-(lipoyl)lysine <=> [Dihydrolipoyllysine-residue acetyltransferase] S-acetyldihydrolipoyllysine + Thiamin diphosphate (R03270, EC 1.2.4.1). Catalysed by pyruvate dehydrogenase E1 component subunit alpha: pdhA; pyruvate dehydrogenase E1 component subunit beta: OIM94_04105.
Enzyme N6-(dihydrolipoyl)lysine <=> Enzyme N6-(lipoyl)lysine. Enzyme N6-(dihydrolipoyl)lysine + NAD+ <=> Enzyme N6-(lipoyl)lysine + NADH + H+ (R07618, EC 1.8.1.4). Catalysed by dihydrolipoyl dehydrogenase: lpdA.
2-Oxoglutarate + Thiamin diphosphate => 3-Carboxy-1-hydroxypropyl-ThPP. 2-Oxoglutarate + Thiamin diphosphate <=> 3-Carboxy-1-hydroxypropyl-ThPP + CO2 (R00621, EC 1.2.4.2). Catalysed by 2-oxoglutarate dehydrogenase E1 component: OIM94_10630.
3-Carboxy-1-hydroxypropyl-ThPP + Enzyme N6-(lipoyl)lysine <=> [Dihydrolipoyllysine-residue succinyltransferase] S-succinyldihydrolipoyllysine + Thiamin diphosphate (R03316, EC 1.2.4.2). Catalysed by 2-oxoglutarate dehydrogenase E1 component: OIM94_10630.
[Dihydrolipoyllysine-residue succinyltransferase] S-glutaryldihydrolipoyllysine => Enzyme N6-(dihydrolipoyl)lysine + Glutaryl-CoA. Glutaryl-CoA + Enzyme N6-(dihydrolipoyl)lysine <=> CoA + [Dihydrolipoyllysine-residue succinyltransferase] S-glutaryldihydrolipoyllysine (R02571, EC 2.3.1.61). Catalysed by 2-oxoglutarate dehydrogenase E2 component (dihydrolipoamide succinyltransferase): odhB (OIM94_10635).
[Dihydrolipoyllysine-residue succinyltransferase] S-succinyldihydrolipoyllysine => Succinyl-CoA + Enzyme N6-(dihydrolipoyl)lysine. Succinyl-CoA + Enzyme N6-(dihydrolipoyl)lysine <=> CoA + [Dihydrolipoyllysine-residue succinyltransferase] S-succinyldihydrolipoyllysine (R02570, EC 2.3.1.61). Catalysed by 2-oxoglutarate dehydrogenase E2 component (dihydrolipoamide succinyltransferase): odhB.

Modules complete in this genome:
Lipoic acid biosynthesis, plants and bacteria, octanoyl-ACP => dihydrolipoyl-E2/H (M00881)
